A KEGG organism pathway
Organism: Helicobacter pylori PeCan18 (Prokaryotes > Bacteria > Campylobacterota > Helicobacter)
The steps and any description are KEGG's general ones. This genome's genes are matched to them by orthology.

## Reaction sequence 1
1) Phosphatidate => CDP-diacylglycerol. CTP + Phosphatidate <=> Diphosphate + CDP-diacylglycerol (R01799, EC 2.7.7.41). Catalysed by phosphatidate cytidylyltransferase: HPPC18_01070.
2) CDP-diacylglycerol => Phosphatidylserine. CDP-diacylglycerol + L-Serine <=> CMP + Phosphatidylserine (R01800, EC 2.7.8.8). Catalysed by CDP-diacylglycerol---serine O-phosphatidyltransferase: HPPC18_01875.
3) Phosphatidylserine => Phosphatidylethanolamine. Phosphatidylserine <=> Phosphatidylethanolamine + CO2 (R02055, EC 4.1.1.65). Catalysed by phosphatidylserine decarboxylase: HPPC18_06785.

## Further reactions
  1,2-Diacyl-sn-glycerol => Phosphatidate. ATP + 1,2-Diacyl-sn-glycerol <=> ADP + Phosphatidate (R02240, EC 2.7.1.107). Catalysed by diacylglycerol kinase (ATP): HPPC18_03420.
  Phosphatidylcholine => 1-Acyl-sn-glycero-3-phosphocholine. Phosphatidylcholine + H2O <=> 1-Acyl-sn-glycero-3-phosphocholine + Fatty acid (R01315, EC 3.1.1.4). Catalysed by phospholipase A1/A2: HPPC18_02380.
  Phosphatidylcholine => 2-Acyl-sn-glycero-3-phosphocholine. Phosphatidylcholine + H2O <=> 2-Acyl-sn-glycero-3-phosphocholine + Fatty acid (R01316, EC 3.1.1.32). Catalysed by phospholipase A1/A2: HPPC18_02380.
  sn-Glycerol 3-phosphate <=> Glycerone phosphate. sn-Glycerol 3-phosphate + NAD+ <=> Glycerone phosphate + NADH + H+ (R00842, EC 1.1.1.94). Catalysed by glycerol-3-phosphate dehydrogenase (NAD(P)+): gpsA (HPPC18_04735).
  1-Acyl-sn-glycerol 3-phosphate => Phosphatidate. Phosphatidate + CoA <=> 1-Acyl-sn-glycerol 3-phosphate + Acyl-CoA (R02241, EC 2.3.1.51). Catalysed by 1-acyl-sn-glycerol-3-phosphate acyltransferase: HPPC18_06740.
  sn-Glycerol 3-phosphate <=> Glycerone phosphate. sn-Glycerol 3-phosphate + NADP+ <=> Glycerone phosphate + NADPH + H+ (R00844, EC 1.1.1.94). Catalysed by glycerol-3-phosphate dehydrogenase (NAD(P)+): gpsA.
  sn-Glycerol 3-phosphate => 1-Acyl-sn-glycerol 3-phosphate. Acyl phosphate + sn-Glycerol 3-phosphate <=> 1-Acyl-sn-glycerol 3-phosphate + Orthophosphate (R12241, EC 2.3.1.275). Catalysed by acyl phosphate:glycerol-3-phosphate acyltransferase: HPPC18_07055.
  Phosphatidylserine => 2-Acyl-sn-glycero-3-phosphoserine. Phosphatidylserine + H2O <=> 2-Acyl-sn-glycero-3-phosphoserine + Fatty acid (R04034, EC 3.1.1.32). Catalysed by phospholipase A1/A2: HPPC18_02380.
  Phosphatidylethanolamine => 1-Acyl-sn-glycero-3-phosphoethanolamine. Phosphatidylethanolamine + H2O <=> 1-Acyl-sn-glycero-3-phosphoethanolamine + Fatty acid (R02053, EC 3.1.1.4). Catalysed by phospholipase A1/A2: HPPC18_02380.
  Phosphatidylethanolamine => 2-Acyl-sn-glycero-3-phosphoethanolamine. Phosphatidylethanolamine + H2O <=> 2-Acyl-sn-glycero-3-phosphoethanolamine + Fatty acid (R02054, EC 3.1.1.32). Catalysed by phospholipase A1/A2: HPPC18_02380.
  CDP-diacylglycerol => Phosphatidate. CDP-diacylglycerol + H2O <=> CMP + Phosphatidate (R01797, EC 3.6.1.26). Catalysed by CDP-diacylglycerol pyrophosphatase: HPPC18_04285.
  CDP-diacylglycerol => Phosphatidylglycerophosphate. CDP-diacylglycerol + sn-Glycerol 3-phosphate <=> CMP + Phosphatidylglycerophosphate (R01801, EC 2.7.8.5). Catalysed by CDP-diacylglycerol---glycerol-3-phosphate 3-phosphatidyltransferase: HPPC18_02135.
  Phosphatidylglycerophosphate => Phosphatidylglycerol. Phosphatidylglycerophosphate + H2O <=> Phosphatidylglycerol + Orthophosphate (R02029, EC 3.1.3.27). Catalysed by phosphatidylglycerophosphatase A: HPPC18_03620.

This pathway is Glycerophospholipid metabolism - Helicobacter pylori PeCan18.
KEGG pathway hca00564
Class: Metabolism > Lipid metabolism

## Modules complete in this genome
  Phosphatidylethanolamine (PE) biosynthesis, PA => PS => PE (M00093)
